iRJ1321_auto (svooss/iSO1949_N_oceanica-GEM): Modeling: Exchange Reaction
Organism: an organism or community that the file does not name
36 reactions.

Boundary reactions, extracellular, closed by default: Acetate; L-Arginine; Carbon monoxide; Fe3+; L-Glutamine; Glycine; Glycerol; Bicarbonate; L-Histidine; L-Leucine; L-Methionine; Ammonium; Nitrite; L-Ornithine; Sulfite; L-Tryptophan; Urea.

Boundary reactions, extracellular, enters the system: Biotin; Cobalt; Fe2+; Magnesium cation; Sodium cation; Nitrate; Orthophosphate; Sulfate.

Boundary reactions, extracellular, both ways: Carbon dioxide; Proton; Water; Oxygen; photon.

Boundary reactions, extracellular, leaves the system: Ethanol; Formate; beta-D-Glucose; D-Lactate; D-Ribose; Succinate.